Metabolic pathways - Caldicellulosiruptor obsidiansis (part 2 of 5)
KEGG pathway cob01100
Organism: Caldicellulosiruptor obsidiansis (Prokaryotes > Bacteria > other Bacillota > Caldicellulosiruptor)
Projected from a reference pathway through KEGG orthologs, so not all of it need apply to this organism.

## Glycogen biosynthesis, glucose-1P => glycogen/starch (module M00854, complete in this genome)
5. Amylose <=> Starch (R02110, EC 2.4.1.18). Catalysed by 1,4-alpha-glucan branching enzyme: COB47_0504.

## Lipoic acid biosynthesis, plants and bacteria, octanoyl-ACP => dihydrolipoyl-E2/H (module M00881, complete in this genome)
1. Octanoyl-[acp] <=> [Lipoyl-carrier protein E2]-N6-octanoyl-L-lysine. Octanoyl-[acp] + Lipoyl-carrier protein E2 <=> [Lipoyl-carrier protein E2]-N6-octanoyl-L-lysine + Acyl-carrier protein (R12427, EC 2.3.1.181). Catalysed by lipoyl(octanoyl) transferase: COB47_0648.
2. [Lipoyl-carrier protein E2]-N6-octanoyl-L-lysine <=> Enzyme N6-(dihydrolipoyl)lysine. [Lipoyl-carrier protein E2]-N6-octanoyl-L-lysine + [Fe-S] cluster scaffold protein carrying a [4Fe-4S]2+ cluster + 2 S-Adenosyl-L-methionine + 2 Reduced [2Fe-2S] ferredoxin + 8 H+ <=> Enzyme N6-(dihydrolipoyl)lysine + [Fe-S] cluster scaffold protein + 2 Hydrogen sulfide + 4 Fe2+ + 2 L-Methionine + 2 5'-Deoxyadenosine + 2 Oxidized [2Fe-2S] ferredoxin (R12423, EC 2.8.1.8). Catalysed by lipoyl synthase: COB47_0649.
3. From the substrate of step 1: Octanoyl-[acp] <=> [Glycine cleavage system H]-N6-octanoyl-L-lysine. Octanoyl-[acp] + Glycine cleavage system H <=> [Glycine cleavage system H]-N6-octanoyl-L-lysine + Acyl-carrier protein (R12428, EC 2.3.1.181). Catalysed by lipoyl(octanoyl) transferase: COB47_0648.
4. [Glycine cleavage system H]-N6-octanoyl-L-lysine <=> Dihydrolipoylprotein. [Glycine cleavage system H]-N6-octanoyl-L-lysine + [Fe-S] cluster scaffold protein carrying a [4Fe-4S]2+ cluster + 2 S-Adenosyl-L-methionine + 2 Reduced [2Fe-2S] ferredoxin + 8 H+ <=> Dihydrolipoylprotein + [Fe-S] cluster scaffold protein + 2 Hydrogen sulfide + 4 Fe2+ + 2 L-Methionine + 2 5'-Deoxyadenosine + 2 Oxidized [2Fe-2S] ferredoxin (R12424, EC 2.8.1.8). Catalysed by lipoyl synthase: COB47_0649.

## Proline biosynthesis, glutamate => proline (module M00015, complete in this genome)
1. L-Glutamate <=> L-Glutamyl 5-phosphate. ATP + L-Glutamate <=> ADP + L-Glutamyl 5-phosphate (R00239, EC 2.7.2.11). Catalysed by glutamate 5-kinase: COB47_0938.
2. L-Glutamyl 5-phosphate <=> L-Glutamate 5-semialdehyde. L-Glutamate 5-semialdehyde + Orthophosphate + NADP+ <=> L-Glutamyl 5-phosphate + NADPH + H+ (R03313, EC 1.2.1.41). Catalysed by glutamate-5-semialdehyde dehydrogenase: COB47_0939.
3. L-Glutamate 5-semialdehyde <=> (S)-1-Pyrroline-5-carboxylate. L-Glutamate 5-semialdehyde <=> (S)-1-Pyrroline-5-carboxylate + H2O (R03314). Non-enzymatic.
4. (S)-1-Pyrroline-5-carboxylate <=> L-Proline. L-Proline + NADP+ <=> (S)-1-Pyrroline-5-carboxylate + NADPH + H+ (R01251, EC 1.5.1.2). Catalysed by pyrroline-5-carboxylate reductase: COB47_1218.

## Pyruvate oxidation, pyruvate => acetyl-CoA (module M00307, complete in this genome)
1. Pyruvate + Thiamin diphosphate => 2-(alpha-Hydroxyethyl)thiamine diphosphate. Pyruvate + Thiamin diphosphate <=> 2-(alpha-Hydroxyethyl)thiamine diphosphate + CO2 (R00014, EC 2.2.1.6). Catalysed by acetolactate synthase I/II/III large subunit: COB47_0452, COB47_0622; acetolactate synthase I/III small subunit: COB47_0453.
2. 2-(alpha-Hydroxyethyl)thiamine diphosphate + Enzyme N6-(lipoyl)lysine => [Dihydrolipoyllysine-residue acetyltransferase] S-acetyldihydrolipoyllysine + Thiamin diphosphate. Reaction R03270. No gene is listed for this step.
3. [Dihydrolipoyllysine-residue acetyltransferase] S-acetyldihydrolipoyllysine => Acetyl-CoA + Enzyme N6-(dihydrolipoyl)lysine. Acetyl-CoA + Enzyme N6-(dihydrolipoyl)lysine <=> CoA + [Dihydrolipoyllysine-residue acetyltransferase] S-acetyldihydrolipoyllysine (R02569, EC 2.3.1.12). Catalysed by pyruvate dehydrogenase E2 component (dihydrolipoyllysine-residue acetyltransferase): COB47_0651.
  Alternative to steps 1-3: Pyruvate <=> Acetyl-CoA. Pyruvate + CoA + NAD+ <=> Acetyl-CoA + CO2 + NADH + H+ (R00209, EC 1.2.1.104). Catalysed by dihydrolipoyl dehydrogenase: COB47_0652; pyruvate dehydrogenase E2 component (dihydrolipoyllysine-residue acetyltransferase): COB47_0651. Alternatively: 2 Reduced ferredoxin + Acetyl-CoA + CO2 + 2 H+ <=> 2 Oxidized ferredoxin + Pyruvate + CoA (R01196, EC 1.2.7.1, 1.2.7.11). Catalysed by pyruvate ferredoxin oxidoreductase alpha subunit: COB47_0809, COB47_0876; pyruvate ferredoxin oxidoreductase beta subunit: COB47_0810; pyruvate ferredoxin oxidoreductase delta subunit: COB47_0808; pyruvate ferredoxin oxidoreductase gamma subunit: COB47_0807, COB47_0875; 2-oxoglutarate/2-oxoacid ferredoxin oxidoreductase subunit alpha: COB47_1429; 2-oxoglutarate/2-oxoacid ferredoxin oxidoreductase subunit beta: COB47_1428.
4. Enzyme N6-(dihydrolipoyl)lysine <=> Enzyme N6-(lipoyl)lysine. Enzyme N6-(dihydrolipoyl)lysine + NAD+ <=> Enzyme N6-(lipoyl)lysine + NADH + H+ (R07618, EC 1.8.1.4). Catalysed by dihydrolipoyl dehydrogenase: COB47_0652.

## Arginine biosynthesis, ornithine => arginine (module M00844, complete in this genome)
1. Carbamoyl phosphate + L-Ornithine <=> L-Citrulline. Carbamoyl phosphate + L-Ornithine <=> Orthophosphate + L-Citrulline (R01398, EC 2.1.3.3). Catalysed by ornithine carbamoyltransferase: COB47_1012.
2. L-Citrulline + L-Aspartate <=> N-(L-Arginino)succinate. ATP + L-Citrulline + L-Aspartate <=> AMP + Diphosphate + N-(L-Arginino)succinate (R01954, EC 6.3.4.5). Catalysed by argininosuccinate synthase: COB47_1307.
3. N-(L-Arginino)succinate <=> L-Arginine + Fumarate. N-(L-Arginino)succinate <=> Fumarate + L-Arginine (R01086, EC 4.3.2.1). Catalysed by argininosuccinate lyase: COB47_1308.

## GDP-Man biosynthesis, Fru-6P => GDP-Man (module M01000, complete in this genome)
1. D-Fructose 6-phosphate <=> D-Mannose 6-phosphate. D-Mannose 6-phosphate <=> D-Fructose 6-phosphate (R00772, EC 5.3.1.8). Catalysed by glucose/mannose-6-phosphate isomerase: COB47_0574.
2. D-Mannose 6-phosphate <=> D-Mannose 1-phosphate (R01818, EC 5.4.2.8). Catalysed by mannose-1-phosphate guanylyltransferase / phosphomannomutase: COB47_0230.
3. D-Mannose 1-phosphate <=> GDP-mannose. GTP + D-Mannose 1-phosphate <=> Diphosphate + GDP-mannose (R00885, EC 2.7.7.13). Catalysed by mannose-1-phosphate guanylyltransferase: COB47_0353, COB47_1083; mannose-1-phosphate guanylyltransferase / phosphomannomutase: COB47_0230.

## Cysteine biosynthesis, serine => cysteine (module M00021, complete in this genome)
1. L-Serine <=> O-Acetyl-L-serine. L-Serine + Acetyl-CoA <=> O-Acetyl-L-serine + CoA (R00586, EC 2.3.1.30). Catalysed by serine O-acetyltransferase: COB47_2027.
2. O-Acetyl-L-serine + Hydrogen sulfide <=> L-Cysteine. O-Acetyl-L-serine + Hydrogen sulfide <=> L-Cysteine + Acetate (R00897, EC 2.5.1.47). Catalysed by cysteine synthase: COB47_0967.

## Citrate cycle, first carbon oxidation, oxaloacetate => 2-oxoglutarate (module M00010, complete in this genome)
1. Oxaloacetate + Acetyl-CoA <=> Citrate. Citrate + CoA <=> Acetyl-CoA + H2O + Oxaloacetate (R00351, EC 2.3.3.3). Catalysed by citrate (Re)-synthase: COB47_0468, COB47_2001.
2. Citrate <=> Isocitrate. Reaction R01325 then R01900 or R01324. No gene is listed for this step.
3. Isocitrate <=> 2-Oxoglutarate. Isocitrate + NAD+ <=> 2-Oxoglutarate + CO2 + NADH + H+ (R00709, EC 1.1.1.41). Catalysed by isocitrate dehydrogenase (NAD+): COB47_0470.

## UDP-Gal biosynthesis, Gal => UDP-Gal (module M00554, complete in this genome)
1. alpha-D-Galactose <=> alpha-D-Galactose 1-phosphate. ATP + alpha-D-Galactose <=> ADP + alpha-D-Galactose 1-phosphate (R01092, EC 2.7.1.6). Catalysed by galactokinase: COB47_1552.
2. alpha-D-Galactose 1-phosphate <=> UDP-alpha-D-galactose. UDP-glucose + alpha-D-Galactose 1-phosphate <=> D-Glucose 1-phosphate + UDP-alpha-D-galactose (R00955, EC 2.7.7.12). Catalysed by UDPglucose--hexose-1-phosphate uridylyltransferase: COB47_1553.

## Phosphate acetyltransferase-acetate kinase pathway, acetyl-CoA => acetate (module M00579, complete in this genome)
1. Acetyl-CoA <=> Acetyl phosphate. Acetyl-CoA + Orthophosphate <=> CoA + Acetyl phosphate (R00230, EC 2.3.1.8). Catalysed by phosphate acetyltransferase: COB47_1060.
2. Acetyl phosphate <=> Acetate. ATP + Acetate <=> ADP + Acetyl phosphate (R00315, EC 2.7.2.1). Catalysed by acetate kinase: COB47_1061.

## Tetrahydrofolate biosynthesis, GTP => THF (module M00126, partly present)
1. GTP <=> Formamidopyrimidine nucleoside triphosphate. Reaction R00428 (COB47_0392), as in step 1 of module M00988.
2. Formamidopyrimidine nucleoside triphosphate <=> 2,5-Diaminopyrimidine nucleoside triphosphate. Reaction R05046 (COB47_0392), as in step 2 of module M00988.
3. 2,5-Diaminopyrimidine nucleoside triphosphate <=> 2,5-Diamino-6-(5'-triphosphoryl-3',4'-trihydroxy-2'-oxopentyl)-amino-4-oxopyrimidine. Reaction R05048 (COB47_0392), as in step 3 of module M00988.
4. 2,5-Diamino-6-(5'-triphosphoryl-3',4'-trihydroxy-2'-oxopentyl)-amino-4-oxopyrimidine <=> 7,8-Dihydroneopterin 3'-triphosphate. Reaction R04639 (COB47_0392), as in step 4 of module M00988.
5. 7,8-Dihydroneopterin 3'-triphosphate <=> Dihydroneopterin phosphate. Reaction R04638. No gene is listed for this step.
6. Dihydroneopterin phosphate <=> 7,8-Dihydroneopterin. Reaction R04621. No gene is listed for this step.
  Alternative to steps 5-6: 7,8-Dihydroneopterin 3'-triphosphate <=> 7,8-Dihydroneopterin. 7,8-Dihydroneopterin 3'-triphosphate + 3 H2O <=> 7,8-Dihydroneopterin + 3 Orthophosphate (R04620, EC 3.1.3.1). Catalysed by alkaline phosphatase: COB47_2320.
7. 7,8-Dihydroneopterin <=> 6-(Hydroxymethyl)-7,8-dihydropterin. Reaction R03504. No gene is listed for this step.
8. 6-(Hydroxymethyl)-7,8-dihydropterin <=> 6-Hydroxymethyl-7,8-dihydropterin diphosphate. ATP + 6-(Hydroxymethyl)-7,8-dihydropterin <=> AMP + 6-Hydroxymethyl-7,8-dihydropterin diphosphate (R03503, EC 2.7.6.3). Catalysed by 2-amino-4-hydroxy-6-hydroxymethyldihydropteridine diphosphokinase: COB47_0210.
9. From the product of step 7: 6-(Hydroxymethyl)-7,8-dihydropterin <=> Dihydropteroate. 6-(Hydroxymethyl)-7,8-dihydropterin + 4-Aminobenzoate <=> Dihydropteroate + H2O (R03066, EC 2.5.1.15). Catalysed by dihydropteroate synthase: COB47_0208.
10. From the product of step 8: 6-Hydroxymethyl-7,8-dihydropterin diphosphate <=> Dihydropteroate. 6-Hydroxymethyl-7,8-dihydropterin diphosphate + 4-Aminobenzoate <=> Diphosphate + Dihydropteroate (R03067, EC 2.5.1.15). Catalysed by dihydropteroate synthase: COB47_0208.
11. Dihydropteroate <=> Dihydrofolate. ATP + Dihydropteroate + L-Glutamate <=> ADP + Orthophosphate + Dihydrofolate (R02237, EC 6.3.2.12, 6.3.2.17). Catalysed by dihydrofolate synthase / folylpolyglutamate synthase: COB47_1064.
12. Dihydrofolate <=> Tetrahydrofolate. Reaction R00936 or R00939. No gene is listed for this step.

## Lysine biosynthesis, succinyl-DAP pathway, aspartate => lysine (module M00016, partly present)
1. L-Aspartate <=> 4-Phospho-L-aspartate. Reaction R00480 (COB47_1771), as in step 1 of module M00527.
2. 4-Phospho-L-aspartate <=> L-Aspartate 4-semialdehyde. Reaction R02291 (COB47_1397), as in step 2 of module M00527.
3. L-Aspartate 4-semialdehyde <=> (2S,4S)-4-Hydroxy-2,3,4,5-tetrahydrodipicolinate. Reaction R10147 (COB47_1398), as in step 3 of module M00527.
4. (2S,4S)-4-Hydroxy-2,3,4,5-tetrahydrodipicolinate <=> 2,3,4,5-Tetrahydrodipicolinate. Reaction R04198 (COB47_1399), as in step 4 of module M00527. Alternatively: Reaction R04199 (COB47_1399), as in step 4 of module M00527.
5. 2,3,4,5-Tetrahydrodipicolinate <=> N-Succinyl-2-L-amino-6-oxoheptanedioate. Reaction R04365. No gene is listed for this step.
6. N-Succinyl-2-L-amino-6-oxoheptanedioate <=> N-Succinyl-LL-2,6-diaminoheptanedioate. N-Succinyl-LL-2,6-diaminoheptanedioate + 2-Oxoglutarate <=> N-Succinyl-2-L-amino-6-oxoheptanedioate + L-Glutamate (R04475, EC 2.6.1.17). Catalysed by acetylornithine/N-succinyldiaminopimelate aminotransferase: COB47_1649.
7. N-Succinyl-LL-2,6-diaminoheptanedioate <=> LL-2,6-Diaminoheptanedioate. N-Succinyl-LL-2,6-diaminoheptanedioate + H2O <=> Succinate + LL-2,6-Diaminoheptanedioate (R02734, EC 3.5.1.18). Catalysed by succinyl-diaminopimelate desuccinylase: COB47_0383.
8. LL-2,6-Diaminoheptanedioate <=> meso-2,6-Diaminoheptanedioate. Reaction R02735 (COB47_1896), as in step 6 of module M00527.
9. meso-2,6-Diaminoheptanedioate <=> L-Lysine. Reaction R00451 (COB47_0719), as in step 7 of module M00527.

## Riboflavin biosynthesis, plants and bacteria, GTP => riboflavin/FMN/FAD (module M00125, partly present)
1. GTP <=> 2,5-Diamino-6-(5-phospho-D-ribosylamino)pyrimidin-4(3H)-one. GTP + 4 H2O <=> Formate + 2,5-Diamino-6-(5-phospho-D-ribosylamino)pyrimidin-4(3H)-one + 2 Orthophosphate (R00425, EC 3.5.4.25). Catalysed by 3,4-dihydroxy 2-butanone 4-phosphate synthase / GTP cyclohydrolase II: COB47_0510.
2. 2,5-Diamino-6-(5-phospho-D-ribosylamino)pyrimidin-4(3H)-one <=> 5-Amino-6-(5'-phosphoribosylamino)uracil. 2,5-Diamino-6-(5-phospho-D-ribosylamino)pyrimidin-4(3H)-one + H2O <=> 5-Amino-6-(5'-phosphoribosylamino)uracil + Ammonia (R03459, EC 3.5.4.26). Catalysed by diaminohydroxyphosphoribosylaminopyrimidine deaminase / 5-amino-6-(5-phosphoribosylamino)uracil reductase: COB47_0512.
3. 5-Amino-6-(5'-phosphoribosylamino)uracil <=> 5-Amino-6-(5'-phospho-D-ribitylamino)uracil. 5-Amino-6-(5'-phospho-D-ribitylamino)uracil + NADP+ <=> 5-Amino-6-(5'-phosphoribosylamino)uracil + NADPH + H+ (R03458, EC 1.1.1.193). Catalysed by diaminohydroxyphosphoribosylaminopyrimidine deaminase / 5-amino-6-(5-phosphoribosylamino)uracil reductase: COB47_0512.
4. 5-Amino-6-(5'-phospho-D-ribitylamino)uracil <=> 5-Amino-6-(1-D-ribitylamino)uracil. Reaction R07280. No gene is listed for this step.
5. New starting compound: D-Ribulose 5-phosphate <=> L-3,4-Dihydroxybutan-2-one 4-phosphate. D-Ribulose 5-phosphate <=> L-3,4-Dihydroxybutan-2-one 4-phosphate + Formate (R07281, EC 4.1.99.12). Catalysed by 3,4-dihydroxy 2-butanone 4-phosphate synthase / GTP cyclohydrolase II: COB47_0510.
6. 5-Amino-6-(1-D-ribitylamino)uracil + L-3,4-Dihydroxybutan-2-one 4-phosphate <=> 6,7-Dimethyl-8-(D-ribityl)lumazine. 5-Amino-6-(1-D-ribitylamino)uracil + L-3,4-Dihydroxybutan-2-one 4-phosphate <=> 6,7-Dimethyl-8-(D-ribityl)lumazine + 2 H2O + Orthophosphate (R04457, EC 2.5.1.78). Catalysed by 6,7-dimethyl-8-ribityllumazine synthase: COB47_0509.
7. 6,7-Dimethyl-8-(D-ribityl)lumazine <=> Riboflavin. 2 6,7-Dimethyl-8-(D-ribityl)lumazine <=> Riboflavin + 5-Amino-6-(1-D-ribitylamino)uracil (R00066, EC 2.5.1.9). Catalysed by riboflavin synthase: COB47_0511.
8. Riboflavin <=> FMN. ATP + Riboflavin <=> ADP + FMN (R00549, EC 2.7.1.26). Catalysed by riboflavin kinase / FMN adenylyltransferase: COB47_1470.
9. FMN <=> FAD. ATP + FMN <=> Diphosphate + FAD (R00161, EC 2.7.7.2). Catalysed by riboflavin kinase / FMN adenylyltransferase: COB47_1470.

## Gluconeogenesis, oxaloacetate => fructose-6P (module M00003, partly present)
1. Oxaloacetate <=> Phosphoenolpyruvate. GTP + Oxaloacetate <=> GDP + Phosphoenolpyruvate + CO2 (R00431, EC 4.1.1.32). Catalysed by phosphoenolpyruvate carboxykinase (GTP): COB47_0351. Alternatively: ITP + Oxaloacetate <=> IDP + Phosphoenolpyruvate + CO2 (R00726, EC 4.1.1.32). Catalysed by phosphoenolpyruvate carboxykinase (GTP): COB47_0351.
2. Phosphoenolpyruvate <=> 2-Phospho-D-glycerate. Reaction R00658 (COB47_1150), as in step 9 of module M00001.
3. 2-Phospho-D-glycerate <=> 3-Phospho-D-glycerate. Reaction R01518 (COB47_1149), as in step 8 of module M00001.
4. 3-Phospho-D-glycerate <=> 3-Phospho-D-glyceroyl phosphate. Reaction R01512 (COB47_1148), as in step 7 of module M00001.
5. 3-Phospho-D-glyceroyl phosphate <=> D-Glyceraldehyde 3-phosphate. Reaction R01061 (COB47_1147), as in step 6 of module M00001.
6. D-Glyceraldehyde 3-phosphate <=> Glycerone phosphate. Reaction R01015 (COB47_1148), as in step 5 of module M00001.
7. Glycerone phosphate + D-Glyceraldehyde 3-phosphate <=> D-Fructose 1,6-bisphosphate. Reaction R01068 (COB47_0576, COB47_2154), as in step 4 of module M00001.
8. D-Fructose 1,6-bisphosphate <=> D-Fructose 6-phosphate. Reaction R00762. No gene is listed for this step.

## Methionine biosynthesis, aspartate => homoserine => methionine (module M00017, partly present)
1. L-Aspartate <=> 4-Phospho-L-aspartate. Reaction R00480 (COB47_1771), as in step 1 of module M00527.
2. 4-Phospho-L-aspartate <=> L-Aspartate 4-semialdehyde. Reaction R02291 (COB47_1397), as in step 2 of module M00527.
3. L-Aspartate 4-semialdehyde <=> L-Homoserine. Reaction R01773 (COB47_1769), as in step 3 of module M00018. Alternatively: Reaction R01775 (COB47_1769), as in step 3 of module M00018.
4. L-Homoserine <=> O-Succinyl-L-homoserine. Succinyl-CoA + L-Homoserine <=> CoA + O-Succinyl-L-homoserine (R01777, EC 2.3.1.46). Catalysed by homoserine O-acetyltransferase/O-succinyltransferase: COB47_1408.
5. O-Succinyl-L-homoserine <=> L-Cystathionine. Reaction R03260. No gene is listed for this step.
6. From the product of step 3: L-Homoserine <=> O-Phospho-L-homoserine. Reaction R01771 (COB47_1770), as in step 4 of module M00018.
7. O-Phospho-L-homoserine <=> L-Cystathionine. Reaction R13363. No gene is listed for this step.
8. L-Cystathionine <=> L-Homocysteine. Reaction R01286. No gene is listed for this step.
9. L-Homocysteine <=> L-Methionine. 5-Methyltetrahydrofolate + L-Homocysteine <=> Tetrahydrofolate + L-Methionine (R00946, EC 2.1.1.13). Catalysed by methionine synthase / methylenetetrahydrofolate reductase (NADH): COB47_0290. Alternatively: 5-Methyltetrahydropteroyltri-L-glutamate + L-Homocysteine <=> Tetrahydropteroyltri-L-glutamate + L-Methionine (R04405, EC 2.1.1.14). Catalysed by 5-methyltetrahydropteroyltriglutamate--homocysteine methyltransferase: COB47_2174.

## Thiamine biosynthesis, prokaryotes, AIR (+ DXP/tyrosine) => TMP/TPP (module M00127, partly present)
1. Sulfur-carrier protein <=> Adenylyl-[sulfur-carrier protein]. Sulfur-carrier protein + ATP <=> Adenylyl-[sulfur-carrier protein] + Diphosphate (R07459, EC 2.7.7.73). Catalysed by sulfur carrier protein ThiS adenylyltransferase: COB47_0338.
2. Adenylyl-[sulfur-carrier protein] <=> Thiocarboxy-[sulfur-carrier protein]. [Enzyme]-S-sulfanylcysteine + Adenylyl-[sulfur-carrier protein] + Reduced acceptor <=> AMP + Thiocarboxy-[sulfur-carrier protein] + [Enzyme]-cysteine + Acceptor (R07461, EC 2.8.1.4). Catalysed by tRNA uracil 4-sulfurtransferase: COB47_1008.
3. New starting compound: L-Tyrosine <=> Iminoglycine. L-Tyrosine + S-Adenosyl-L-methionine + Reduced acceptor <=> Iminoglycine + 4-Cresol + 5'-Deoxyadenosine + L-Methionine + Acceptor (R10246, EC 4.1.99.19). Catalysed by 2-iminoacetate synthase: COB47_0160, COB47_0337.
4. 1-Deoxy-D-xylulose 5-phosphate + Iminoglycine + Thiocarboxy-[sulfur-carrier protein] <=> 2-[(2R,5Z)-2-Carboxy-4-methylthiazol-5(2H)-ylidene]ethyl phosphate. 1-Deoxy-D-xylulose 5-phosphate + Iminoglycine + Thiocarboxy-[sulfur-carrier protein] <=> 2-[(2R,5Z)-2-Carboxy-4-methylthiazol-5(2H)-ylidene]ethyl phosphate + Sulfur-carrier protein + 2 H2O (R10247, EC 2.8.1.10). Catalysed by thiazole synthase: COB47_0336.
5. 2-[(2R,5Z)-2-Carboxy-4-methylthiazol-5(2H)-ylidene]ethyl phosphate <=> 2-(2-Carboxy-4-methylthiazol-5-yl)ethyl phosphate. Reaction R09977. No gene is listed for this step.
6. New starting compound: Aminoimidazole ribotide <=> 4-Amino-2-methyl-5-(phosphooxymethyl)pyrimidine. Aminoimidazole ribotide + S-Adenosyl-L-methionine <=> 4-Amino-2-methyl-5-(phosphooxymethyl)pyrimidine + 5'-Deoxyadenosine + L-Methionine + Formate + CO (R03472, EC 4.1.99.17). Catalysed by phosphomethylpyrimidine synthase: COB47_0340.
7. 4-Amino-2-methyl-5-(phosphooxymethyl)pyrimidine <=> 4-Amino-5-hydroxymethyl-2-methylpyrimidine diphosphate. ATP + 4-Amino-2-methyl-5-(phosphooxymethyl)pyrimidine <=> ADP + 4-Amino-5-hydroxymethyl-2-methylpyrimidine diphosphate (R04509, EC 2.7.4.7). Catalysed by hydroxymethylpyrimidine/phosphomethylpyrimidine kinase: COB47_0341.
8. 4-Amino-5-hydroxymethyl-2-methylpyrimidine diphosphate + 2-(2-Carboxy-4-methylthiazol-5-yl)ethyl phosphate <=> Thiamin monophosphate. 4-Amino-5-hydroxymethyl-2-methylpyrimidine diphosphate + 2-(2-Carboxy-4-methylthiazol-5-yl)ethyl phosphate <=> Thiamin monophosphate + Diphosphate + CO2 (R10712, EC 2.5.1.3). Catalysed by thiamine-phosphate pyrophosphorylase: COB47_0339.
9. Thiamin monophosphate <=> Thiamin diphosphate. Reaction R00617. No gene is listed for this step.

## De novo pyrimidine biosynthesis, glutamine (+ PRPP) => UMP (module M00051, partly present)
1. L-Glutamine <=> Carbamoyl phosphate. 2 ATP + L-Glutamine + HCO3- + H2O <=> 2 ADP + Orthophosphate + L-Glutamate + Carbamoyl phosphate (R00575, EC 6.3.5.5). Catalysed by carbamoyl-phosphate synthase large subunit: COB47_1013, COB47_1175; carbamoyl-phosphate synthase small subunit: COB47_1014.
2. Carbamoyl phosphate <=> N-Carbamoyl-L-aspartate. Carbamoyl phosphate + L-Aspartate <=> Orthophosphate + N-Carbamoyl-L-aspartate (R01397, EC 2.1.3.2). Catalysed by aspartate carbamoyltransferase catalytic subunit: COB47_1178.
3. N-Carbamoyl-L-aspartate <=> (S)-Dihydroorotate. (S)-Dihydroorotate + H2O <=> N-Carbamoyl-L-aspartate (R01993, EC 3.5.2.3). Catalysed by dihydroorotase: COB47_1177.
4. (S)-Dihydroorotate <=> Orotate. (S)-Dihydroorotate + Fumarate <=> Orotate + Succinate (R01867, EC 1.3.98.1). Catalysed by dihydroorotate dehydrogenase (fumarate): COB47_1861. Alternatively: (S)-Dihydroorotate + NAD+ <=> Orotate + H+ + NADH (R01869, EC 1.3.1.14). Catalysed by dihydroorotate dehydrogenase electron transfer subunit: COB47_1174; dihydroorotate dehydrogenase (NAD+) catalytic subunit: COB47_1173.
5. Orotate + 5-Phospho-alpha-D-ribose 1-diphosphate <=> Orotidine 5'-phosphate. Orotidine 5'-phosphate + Diphosphate <=> Orotate + 5-Phospho-alpha-D-ribose 1-diphosphate (R01870, EC 2.4.2.10). Catalysed by orotate phosphoribosyltransferase: COB47_1171.
6. Orotidine 5'-phosphate <=> UMP. Orotidine 5'-phosphate <=> UMP + CO2 (R00965, EC 4.1.1.23). Catalysed by orotidine-5'-phosphate decarboxylase: COB47_1176.

## C5 isoprenoid biosynthesis, non-mevalonate pathway (module M00096, partly present)
1. D-Glyceraldehyde 3-phosphate + Pyruvate <=> 1-Deoxy-D-xylulose 5-phosphate. Pyruvate + D-Glyceraldehyde 3-phosphate <=> 1-Deoxy-D-xylulose 5-phosphate + CO2 (R05636, EC 2.2.1.7). Catalysed by 1-deoxy-D-xylulose-5-phosphate synthase: COB47_1269.
2. 1-Deoxy-D-xylulose 5-phosphate <=> 2-C-Methyl-D-erythritol 4-phosphate. 2-C-Methyl-D-erythritol 4-phosphate + NADP+ <=> 1-Deoxy-D-xylulose 5-phosphate + NADPH + H+ (R05688, EC 1.1.1.267). Catalysed by 1-deoxy-D-xylulose-5-phosphate reductoisomerase: COB47_1623.
3. 2-C-Methyl-D-erythritol 4-phosphate <=> 4-(Cytidine 5'-diphospho)-2-C-methyl-D-erythritol. 2-C-Methyl-D-erythritol 4-phosphate + CTP <=> 4-(Cytidine 5'-diphospho)-2-C-methyl-D-erythritol + Diphosphate (R05633, EC 2.7.7.60). Catalysed by 2-C-methyl-D-erythritol 4-phosphate cytidylyltransferase: COB47_1032.
4. 4-(Cytidine 5'-diphospho)-2-C-methyl-D-erythritol <=> 2-Phospho-4-(cytidine 5'-diphospho)-2-C-methyl-D-erythritol. 4-(Cytidine 5'-diphospho)-2-C-methyl-D-erythritol + ATP <=> 2-Phospho-4-(cytidine 5'-diphospho)-2-C-methyl-D-erythritol + ADP (R05634, EC 2.7.1.148). Catalysed by 4-diphosphocytidyl-2-C-methyl-D-erythritol kinase: COB47_1016.
5. 2-Phospho-4-(cytidine 5'-diphospho)-2-C-methyl-D-erythritol <=> 2-C-Methyl-D-erythritol 2,4-cyclodiphosphate. 2-Phospho-4-(cytidine 5'-diphospho)-2-C-methyl-D-erythritol <=> 2-C-Methyl-D-erythritol 2,4-cyclodiphosphate + CMP (R05637, EC 4.6.1.12). Catalysed by 2-C-methyl-D-erythritol 2,4-cyclodiphosphate synthase: COB47_1395.
6. 2-C-Methyl-D-erythritol 2,4-cyclodiphosphate <=> 1-Hydroxy-2-methyl-2-butenyl 4-diphosphate. 2-C-Methyl-D-erythritol 2,4-cyclodiphosphate + 2 Reduced ferredoxin <=> 1-Hydroxy-2-methyl-2-butenyl 4-diphosphate + H2O + 2 Oxidized ferredoxin (R08689, EC 1.17.7.1). Catalysed by (E)-4-hydroxy-3-methylbut-2-enyl-diphosphate synthase: COB47_1621. Alternatively: 1-Hydroxy-2-methyl-2-butenyl 4-diphosphate + H2O + Oxidized flavodoxin <=> 2-C-Methyl-D-erythritol 2,4-cyclodiphosphate + Reduced flavodoxin (R10859, EC 1.17.7.3). Catalysed by (E)-4-hydroxy-3-methylbut-2-enyl-diphosphate synthase: COB47_1621.
7. 1-Hydroxy-2-methyl-2-butenyl 4-diphosphate <=> Isopentenyl diphosphate. Reaction R05884. No gene is listed for this step.
8. Isopentenyl diphosphate <=> Dimethylallyl diphosphate. Reaction R01123. No gene is listed for this step.

## Shikimate pathway, phosphoenolpyruvate + erythrose-4P => chorismate (module M00022, partly present)
1. Phosphoenolpyruvate + D-Erythrose 4-phosphate <=> 2-Dehydro-3-deoxy-D-arabino-heptonate 7-phosphate. Phosphoenolpyruvate + D-Erythrose 4-phosphate + H2O <=> 2-Dehydro-3-deoxy-D-arabino-heptonate 7-phosphate + Orthophosphate (R01826, EC 2.5.1.54). Catalysed by 3-deoxy-7-phosphoheptulonate synthase: COB47_0782.
2. 2-Dehydro-3-deoxy-D-arabino-heptonate 7-phosphate <=> 3-Dehydroquinate. 2-Dehydro-3-deoxy-D-arabino-heptonate 7-phosphate <=> 3-Dehydroquinate + Orthophosphate (R03083, EC 4.2.3.4). Catalysed by 3-dehydroquinate synthase: COB47_1207.
3. 3-Dehydroquinate <=> 3-Dehydroshikimate. 3-Dehydroquinate <=> 3-Dehydroshikimate + H2O (R03084, EC 4.2.1.10). Catalysed by 3-dehydroquinate dehydratase II: COB47_0887.
4. 3-Dehydroshikimate <=> Shikimate. Reaction R02413. No gene is listed for this step.
5. Shikimate <=> Shikimate 3-phosphate. ATP + Shikimate <=> ADP + Shikimate 3-phosphate (R02412, EC 2.7.1.71). Catalysed by shikimate kinase: COB47_0885.
6. Shikimate 3-phosphate <=> 5-O-(1-Carboxyvinyl)-3-phosphoshikimate. Phosphoenolpyruvate + Shikimate 3-phosphate <=> Orthophosphate + 5-O-(1-Carboxyvinyl)-3-phosphoshikimate (R03460, EC 2.5.1.19). Catalysed by 3-phosphoshikimate 1-carboxyvinyltransferase: COB47_0780.
7. 5-O-(1-Carboxyvinyl)-3-phosphoshikimate <=> Chorismate. 5-O-(1-Carboxyvinyl)-3-phosphoshikimate <=> Chorismate + Orthophosphate (R01714, EC 4.2.3.5). Catalysed by chorismate synthase: COB47_1278.

## Pimeloyl-ACP biosynthesis, BioC-BioH pathway, malonyl-ACP => pimeloyl-ACP (module M00572, partly present)
1. Malonyl-[acyl-carrier protein] <=> Malonyl-[acp] methyl ester. Reaction R09543. No gene is listed for this step.
2. Malonyl-[acp] methyl ester <=> 3-Ketoglutaryl-[acp] methyl ester. Malonyl-[acp] methyl ester + Malonyl-[acyl-carrier protein] <=> 3-Ketoglutaryl-[acp] methyl ester + CO2 + Acyl-carrier protein (R10115, EC 2.3.1.179). Catalysed by 3-oxoacyl-[acyl-carrier-protein] synthase II: COB47_1374.
3. 3-Ketoglutaryl-[acp] methyl ester <=> 3-Hydroxyglutaryl-[acp] methyl ester. 3-Ketoglutaryl-[acp] methyl ester + NADPH + H+ <=> 3-Hydroxyglutaryl-[acp] methyl ester + NADP+ (R10116, EC 1.1.1.100). Catalysed by 3-oxoacyl-[acyl-carrier protein] reductase: COB47_0322, COB47_1376.
4. 3-Hydroxyglutaryl-[acp] methyl ester <=> Enoylglutaryl-[acp] methyl ester. 3-Hydroxyglutaryl-[acp] methyl ester <=> Enoylglutaryl-[acp] methyl ester + H2O (R10117, EC 4.2.1.59). Catalysed by 3-hydroxyacyl-[acyl-carrier-protein] dehydratase: COB47_1817.
5. Enoylglutaryl-[acp] methyl ester <=> Glutaryl-[acp] methyl ester. Reaction R10118. No gene is listed for this step.
6. Glutaryl-[acp] methyl ester <=> 3-Ketopimeloyl-[acp] methyl ester. Glutaryl-[acp] methyl ester + Malonyl-[acyl-carrier protein] <=> 3-Ketopimeloyl-[acp] methyl ester + CO2 + Acyl-carrier protein (R10119, EC 2.3.1.179). Catalysed by 3-oxoacyl-[acyl-carrier-protein] synthase II: COB47_1374.
7. 3-Ketopimeloyl-[acp] methyl ester <=> 3-Hydroxypimeloyl-[acp] methyl ester. 3-Ketopimeloyl-[acp] methyl ester + NADPH + H+ <=> 3-Hydroxypimeloyl-[acp] methyl ester + NADP+ (R10120, EC 1.1.1.100). Catalysed by 3-oxoacyl-[acyl-carrier protein] reductase: COB47_0322, COB47_1376.
8. 3-Hydroxypimeloyl-[acp] methyl ester <=> Enoylpimeloyl-[acp] methyl ester. 3-Hydroxypimeloyl-[acp] methyl ester <=> Enoylpimeloyl-[acp] methyl ester + H2O (R10121, EC 4.2.1.59). Catalysed by 3-hydroxyacyl-[acyl-carrier-protein] dehydratase: COB47_1817.
9. Enoylpimeloyl-[acp] methyl ester <=> Pimeloyl-[acyl-carrier protein] methyl ester. Reaction R10122. No gene is listed for this step.
10. Pimeloyl-[acyl-carrier protein] methyl ester <=> Pimeloyl-[acyl-carrier protein]. Reaction R09725. No gene is listed for this step.

## Arginine biosynthesis, glutamate => acetylcitrulline => arginine (module M00845, partly present)
1. L-Glutamate <=> N-Acetyl-L-glutamate. Reaction R00259. No gene is listed for this step.
2. N-Acetyl-L-glutamate <=> N-Acetyl-L-glutamate 5-phosphate. ATP + N-Acetyl-L-glutamate <=> ADP + N-Acetyl-L-glutamate 5-phosphate (R02649, EC 2.7.2.8). Catalysed by acetylglutamate kinase: COB47_1447.
3. N-Acetyl-L-glutamate 5-phosphate <=> N-Acetyl-L-glutamate 5-semialdehyde. N-Acetyl-L-glutamate 5-semialdehyde + Orthophosphate + NADP+ <=> N-Acetyl-L-glutamate 5-phosphate + NADPH + H+ (R03443, EC 1.2.1.38). Catalysed by N-acetyl-gamma-glutamyl-phosphate reductase: COB47_1446.
